Glyoxylate Metabolism in an organism that the file does not name
Subsystem of combine_halo_meta100_iJO1366_gap_fill_with_core_biomass_without_missing_genes (Halo-GEM), a genome-scale metabolic model of an organism that the file does not name. It holds 3 reactions and 3 genes.

reaction | equation | compartment | EC | gene rule | PMID
Glyoxalate carboligase | 2 glyoxylate + H+ => CO2 + tartronate semialdehyde | cytosol | 4.1.1.47 | g3355 | -
Glycolate dehydrogenase (NAD) | glyoxylate + NADH + H+ => glycolate + NAD+ | cytosol | 1.1.1.26, 1.1.1.29, 1.1.1.79 | g1049 | -
Glycolate dehydrogenase (NADP) | glyoxylate + NADPH + H+ => glycolate + NADP+ | cytosol | 1.1.1.79 | g1049 or g3620 | -